AGORA2 Escherichia coli DEC8B: Butanoate metabolism
Organism: Escherichia coli DEC8B
8 reactions and 8 genes.

1. 2-hydroxyglutarate dehydrogenase (2HYDOGDH), EC 1.1.99.2
   2-Oxoglutarate + H+ + NADH ⇌ 2-hydroxyglutarate + NAD+  (cytosol)
   Genes: WP_001341841.1

2. (S)-3-Hydroxybutanoyl-coa[c] 3-epimerase (3HBCOAE), EC 5.1.2.3
   (S)-3-hydroxybutanoyl-CoA(4-) ⇌ (R)-3-hydroxybutanoyl-CoA(4-)  (cytosol)
   Genes: (ECDEC8B_RS00085 or ECDEC8B_RS10610) or (ECDEC8B_RS00085 or ECDEC8B_RS10610)

3. (R)-3-Hydroxybutanoate:NAD+ oxidoreductase (BDH), EC 1.1.1.30
   (R)-3-hydroxybutyrate + NAD+ ⇌ Acetoacetate + H+ + NADH  (cytosol)
   Genes: ECDEC8B_RS08930

4. glutaryl-CoA dehydrogenase (GLUTCOADH2), EC 1.3.8.6
   FAD + glutaryl-CoA(5-) + H+ → crotonoyl-CoA(4-) + CO2 + FADH2  (cytosol)

5. acyl-CoA dehydrogenase (butanoyl-CoA) (ACOAD1), EC 1.3.8.1
   crotonoyl-CoA(4-) + H+ + NADH ⇌ Butanoyl-CoA + NAD+  (cytosol)
   Genes: ECDEC8B_RS23730

6. malate decarboxylating oxidoreductase (decarboxylating) (MALDDH), EC 1.1.1.83
   D-Malate + NAD+ → CO2 + NADH + Pyruvate  (cytosol)
   Genes: ECDEC8B_RS14780 and ECDEC8B_RS14780

7. succinate-semialdehyde dehydrogenase (NAD), reversible (SSALxr), EC 1.2.1.16, 1.2.1.24
   H2O + NAD+ + Succinic semialdehyde ⇌ 2 H+ + NADH + Succinate  (cytosol)
   Genes: ECDEC8B_RS16625

8. succinate-semialdehyde dehydrogenase (NADP), reversible (SSALyr), EC 1.2.1.16
   H2O + NADP+ + Succinic semialdehyde ⇌ 2 H+ + NADPH + Succinate  (cytosol)
   Genes: ECDEC8B_RS09315